One subsystem of pcyn (Chenmengpin/computational-biology), a genome-scale metabolic model of an organism or community that the file does not name: 5 reactions and 2 genes.

1. arginase, EC 3.5.3.1
   L-Arginine + H2O -> Ornithine + Urea  (cytosol)
   Genes: PCYB_071440

2. L-hydroxyprolineoxidase(NAD),reversible
   trans-4-Hydroxy-L-proline + Nicotinamideadeninedinucleotide <-> L-1-Pyrroline-3-hydroxy-5-carboxylate + 2 H+ + Nicotinamideadeninedinucleotide-reduced  (cytosol)
   Genes: PCYB_112270

3. L-hydroxyprolineoxidase(NAPD),reversible
   trans-4-Hydroxy-L-proline + Nicotinamideadeninedinucleotidephosphate <-> L-1-Pyrroline-3-hydroxy-5-carboxylate + 2 H+ + Nicotinamideadeninedinucleotidephosphate-reduced  (cytosol)
   Genes: PCYB_112270

4. pyrroline-5-carboxylasereductase(NADP)reversible
   1-Pyrroline-5-carboxylate + 2 H+ + Nicotinamideadeninedinucleotidephosphate-reduced <-> Nicotinamideadeninedinucleotidephosphate + L-Proline  (cytosol)
   Genes: PCYB_112270

5. pyrroline-5-carboxylatereductasereversible(NADH)
   1-Pyrroline-5-carboxylate + 2 H+ + Nicotinamideadeninedinucleotide-reduced <-> Nicotinamideadeninedinucleotide + L-Proline  (cytosol)
   Genes: PCYB_112270

Subsystem: Amino Acid Metabolism;Arginine and proline metabolism